Cardiolipin Biosynthesis CL(i-13:0/18:2(9Z,11Z)/i-15:0/a-17:0) (SMP0055103, PW056011)

Organism: Homo sapiens
Category: Disease

Description:
Cardiolipin (CL) is an important component of the inner mitochondrial membrane where it constitutes about 20% of the total lipid composition. It is essential for the optimal function of numerous enzymes that are involved in mitochondrial energy metabolism. (Wikipedia) Cardiolipin biosynthesis occurs mainly in the mitochondria, but there also exists an alternative synthesis route for CDP-diacylglycerol that takes place in the endoplasmic reticulum. This second route may supplement this pathway. All membrane-localized enzymes are coloured dark green in the image. First, dihydroxyacetone phosphate (or glycerone phosphate) from glycolysis is used by the cytosolic enzyme glycerol-3-phosphate dehydrogenase [NAD(+)] to synthesize sn-glycerol 3-phosphate. Second, the mitochondrial outer membrane enzyme glycerol-3-phosphate acyltransferase esterifies an acyl-group to the sn-1 position of sn-glycerol 3-phosphate to form 1-acyl-sn-glycerol 3-phosphate (lysophosphatidic acid or LPA). Third, the enzyme 1-acyl-sn-glycerol-3-phosphate acyltransferase converts LPA into phosphatidic acid (PA or 1,2-diacyl-sn-glycerol 3-phosphate) by esterifying an acyl-group to the sn-2 position of the glycerol backbone. PA is then transferred to the inner mitochondrial membrane to continue cardiolipin synthesis. Fourth, magnesium-dependent phosphatidate cytidylyltransferase catalyzes the conversion of PA into CDP-diacylglycerol. Fifth, CDP-diacylglycerol--glycerol-3-phosphate 3-phosphatidyltransferase synthesizes phosphatidylglycerophosphate (PGP). Sixth, phosphatidylglycerophosphatase and protein-tyrosine phosphatase dephosphorylates PGP to form phosphatidylglycerol (PG). Last, cardiolipin synthase catalyzes the synthesis of cardiolipin by transferring a phosphatidyl group from a second CDP-diacylglycerol to PG. It requires a divalent metal cation cofactor. Newly synthesized cardiolipins undergo remodeling, a process carried out by the enzyme tafazzin. A mutated tafazzin gene disrupts this post-synthetic remodeling and causes Barth syndrome (BTHS), an X-linked human disease (PMID: 16973164). BTHS patients seem to lack acyl specificity and consequently, many potential cardiolipin species can exist (PMID: 16226238).

Proteins:
Phosphatidate cytidylyltransferase 2 (CDS2, O95674); Cardiolipin synthase (CRLS1, Q9UJA2); CDP-diacylglycerol--glycerol-3-phosphate 3-phosphatidyltransferase, mitochondrial (PGS1, Q32NB8); Glycerol-3-phosphate acyltransferase 1, mitochondrial (GPAM, Q9HCL2); Glycerol-3-phosphate dehydrogenase [NAD(+)], cytoplasmic (GPD1, P21695); Phosphatidylglycerophosphatase and protein-tyrosine phosphatase 1 (PTPMT1, Q8WUK0); 1-acyl-sn-glycerol-3-phosphate acyltransferase epsilon (AGPAT5, Q9NUQ2)

Metabolites:
(9Z,11Z)-Octadecadienoyl-CoA; CDP-DG(i-13:0/18:2(9Z,11Z)); CDP-DG(i-15:0/a-17:0); CL(i-13:0/18:2(9Z,11Z)/i-15:0/a-17:0); Coenzyme A; Cytidine monophosphate; Cytidine triphosphate; Dihydroxyacetone phosphate; Glycerol 3-phosphate; Hydrogen Ion; Isotridecanoyl-CoA; LPA(i-13:0/0:0); NAD; NADH; PA(i-13:0/18:2(9Z,11Z)); PG(i-13:0/18:2(9Z,11Z)); PGP(i-13:0/18:2(9Z,11Z)); Phosphate; Pyrophosphate; Water

Reactions and transport:
1. NADH + Dihydroxyacetone phosphate + Hydrogen Ion => NAD + Glycerol 3-phosphate; enzyme: Glycerol-3-phosphate dehydrogenase [NAD(+)], cytoplasmic (GPD1)
2. Isotridecanoyl-CoA + Glycerol 3-phosphate => Coenzyme A + LPA(i-13:0/0:0); enzyme: Glycerol-3-phosphate acyltransferase 1, mitochondrial (GPAM)
3. LPA(i-13:0/0:0) + (9Z,11Z)-Octadecadienoyl-CoA => PA(i-13:0/18:2(9Z,11Z)) + Coenzyme A; enzyme: 1-acyl-sn-glycerol-3-phosphate acyltransferase epsilon (AGPAT5)
4. PA(i-13:0/18:2(9Z,11Z)) + Cytidine triphosphate => CDP-DG(i-13:0/18:2(9Z,11Z)) + Pyrophosphate; enzyme: Phosphatidate cytidylyltransferase 2 (CDS2); EC 2.7.7.41
5. CDP-DG(i-13:0/18:2(9Z,11Z)) + Glycerol 3-phosphate => Cytidine monophosphate + PGP(i-13:0/18:2(9Z,11Z)); enzyme: CDP-diacylglycerol--glycerol-3-phosphate 3-phosphatidyltransferase, mitochondrial (PGS1); EC 2.7.8.5
6. Water + PGP(i-13:0/18:2(9Z,11Z)) => PG(i-13:0/18:2(9Z,11Z)) + Phosphate; enzyme: Phosphatidylglycerophosphatase and protein-tyrosine phosphatase 1 (PTPMT1)
7. CDP-DG(i-15:0/a-17:0) + PG(i-13:0/18:2(9Z,11Z)) => Cytidine monophosphate + CL(i-13:0/18:2(9Z,11Z)/i-15:0/a-17:0); enzyme: Cardiolipin synthase (CRLS1)

Linked pathways:
Glycolysis via Dihydroxyacetone phosphate

References:
PMID 16678169, PMID 21173190, PMID 22409430, PMID 18238778, PMID 16460752, PMID 24549054, PMID 7772607, PMID 14702039, PMID 17974005